One subsystem of AGORA2 Enterococcus faecalis SF6375, a genome-scale metabolic model of Enterococcus faecalis SF6375, version 2.01: 6 reactions and 6 genes.

1. Ferroxidase, EC 1.16.3.1
   4 Fe2+ + 4 proton + O2 → 4 Fe3+ + 2 Water  (cytosol)
   Genes: WM1_RS19615

2. GTP diphosphokinase, EC 2.7.6.5
   ATP + GTP → AMP + Guanosine 3-diphosphate 5-triphosphate + proton  (cytosol)
   Genes: WM1_RS12670 or WM1_RS15385

3. 5-Nucleotidase (dTMP), EC 3.1.3.35, 3.1.3.5, 3.1.3.89
   Water + NMN → hydrogenphosphate + N-Ribosylnicotinamide  (cytosol)
   Genes: WM1_RS04960

4. pyrimidine phosphatase, EC 3.1.3.-
   5-Amino-6-(5-phosphoribitylamino)uracil + Water → 4-(1-D-Ribitylamino)-5-aminouracil + hydrogenphosphate  (cytosol)
   Genes: 1169280.3.849.peg

5. Riboflavin Kinase, EC 2.7.1.26
   ATP + Riboflavin → ADP + FMN + proton  (cytosol)
   Genes: 1169280.3.1092_17_19.peg

6. FMN Adenylyltransferase, EC 2.7.7.2
   ATP + FMN + proton → Flavin adenine dinucleotide oxidized + Diphosphate  (cytosol)
   Genes: 1169280.3.1092_17_19.peg

Genes: WM1_RS19615, 1169280.3.1092_17_19.peg, WM1_RS12670, WM1_RS15385, WM1_RS04960, 1169280.3.849.peg

Subsystem: Vitamin B2 metabolism